Glycerophospholipid metabolism in Staphylococcus aureus M0029
Subsystem of AGORA2 Staphylococcus aureus M0029, a genome-scale metabolic model of Staphylococcus aureus M0029, version 2.01. It holds 158 reactions and 23 genes.

- 1,2-Dianteisoheptadecanoyl-sn-glycerol + UDPglucose ⇌ H+ + Monoglucosyl-1,2 dianteisoheptadecanoylglycerol + UDP in the cytosol. anteisoheptadecanoyl-UDP-glucosyltransferase (monoglucosyl), encoded by SWE_RS06495.
- Monoglucosyl-1,2 dianteisoheptadecanoylglycerol + UDPglucose ⇌ Diglucosyl-1,2 dianteisoheptadecanoylglycerol + H+ + UDP in the cytosol. anteisoheptadecanoyl-UDP-glucosyltransferase (diglucosyl), encoded by SWE_RS06495.
- 14-methyl-hexa-decanoyl-ACP + CoA ⇌ acyl carrier protein + fa12coa,Anteiso-C17:0 CoA Anteisoheptadecanoyl-CoA in the cytosol. 14-methyl-hexa-decanoyl-ACP[acyl-carrier-protein] transferase (EC 2.3.1.180), encoded by SWE_RS07540.
- 2-methylbutanoyl-CoA(4-) + acyl carrier protein ⇌ 2-methylbutanoyl-ACP,2-methylbutyryl-ACP + CoA in the cytosol. 2-methylbutanoyl-CoA[acyl-carrier-protein] transferase (EC 2.3.1.180), encoded by SWE_RS07540.
- 12-methyl-tetra-decanoyl-ACP + CoA ⇌ acyl carrier protein + fa4coa,Anteiso-C15:0 CoA Anteisopentadecanoyl-CoA in the cytosol. 12-methyl-tetra-decanoyl-ACP[acyl-carrier-protein] transferase (EC 2.3.1.180), encoded by SWE_RS07540.
- acyl carrier protein + isobutyryl-CoA(4-) ⇌ 2-methylpropionyl-ACP,isobutyryl-ACP + CoA in the cytosol. 2-methylpropionyl-CoA[acyl-carrier-protein] transferase (EC 2.3.1.180), encoded by SWE_RS07540.
- 14-methyl-pentadecanoyl-ACP + CoA ⇌ acyl carrier protein + fa6coa,Iso-C16:0 CoA Isohexadecanoyl-CoA in the cytosol. 14-methyl-pentadecanoyl-ACP[acyl-carrier-protein] transferase (EC 2.3.1.180), encoded by SWE_RS07540.
- 15-methyl-hexa-decanoyl-ACP + CoA ⇌ acyl carrier protein + fa11coa, Iso-C17:0 CoA Isoheptadecanoyl-CoA in the cytosol. 15-methyl-hexa-decanoyl-ACP[acyl-carrier-protein] transferase (EC 2.3.1.180), encoded by SWE_RS07540.
- 13-methyl-tetra-decanoyl-ACP + CoA ⇌ acyl carrier protein + fa3coa,Iso-C15:0 CoA Isopentadecanoyl-CoA in the cytosol. 13-methyl-tetra-decanoyl-ACP[acyl-carrier-protein] transferase (EC 2.3.1.180), encoded by SWE_RS07540.
- 12-methyl-tridecanoyl-ACP + CoA ⇌ acyl carrier protein + fa1coa,Iso-C14:0 CoA Isotetradecanoyl-CoA in the cytosol. 12-methyl-tridecanoyl-ACP[acyl-carrier-protein] transferase (EC 2.3.1.180), encoded by SWE_RS07540.
- acyl carrier protein + Isovaleryl-CoA ⇌ 3-methylbutanoyl-ACP,isovaleryl-ACP + CoA in the cytosol. 3-methylbutanoyl-CoA[acyl-carrier-protein] transferase (EC 2.3.1.180), encoded by SWE_RS07540.
- CoA + Palmitoyl-ACP (n-C16:0ACP) ⇌ acyl carrier protein + Palmitoyl-CoA (n-C16:0CoA) in the cytosol. hexadecanoyl-ACP[acyl-carrier-protein] transferase (EC 2.3.1.180), encoded by SWE_RS07540.
- CoA + Octadecanoyl-ACP (n-C18:0ACP) ⇌ acyl carrier protein + Stearoyl-CoA (n-C18:0CoA) in the cytosol. stearyl-ACP[acyl-carrier-protein] transferase (EC 2.3.1.180), encoded by SWE_RS07540.
- CoA + Myristoyl-ACP (n-C14:0ACP) ⇌ acyl carrier protein + Tetradecanoyl-CoA (n-C14:0CoA) in the cytosol. tetradecanoyl-ACP[acyl-carrier-protein] transferase (EC 2.3.1.180), encoded by SWE_RS07540.
- 1-tetradecanoyl-sn-glycerol 3-phosphate + Tetradecanoyl-CoA (n-C14:0CoA) → CoA + 1,2-ditetradecanoyl-sn-glycerol 3-phosphate in the cytosol. myristoyl-1-acylglycerol-3-phosphate O-acyltransferase (EC 2.3.1.51), encoded by SWE_RS09955.
- CTP + H+ + 1,2-ditetradecanoyl-sn-glycerol 3-phosphate → CDP-1,2-ditetradecanoylglycerol + Diphosphate in the cytosol. CDP-diacylglycerol synthetase (n-C14:0) (EC 2.7.7.41), encoded by SWE_RS07700.
- CDP-1,2-ditetradecanoylglycerol + Glycerol 3-phosphate → CMP + H+ + Phosphatidylglycerophosphate (ditetradecanoyl, n-C14:0) in the cytosol. Phosphatidylglycerol synthase (n-C14:0) (EC 2.7.8.5), encoded by SWE_RS07810.
- 1-octadecanoyl-sn-glycerol 3-phosphate + Stearoyl-CoA (n-C18:0CoA) → CoA + 1,2-dioctadecanoyl-sn-glycerol 3-phosphate in the cytosol. stearoyl-1-acylglycerol-3-phosphate O-acyltransferase (EC 2.3.1.51), encoded by SWE_RS09955.
- CTP + H+ + 1,2-dioctadecanoyl-sn-glycerol 3-phosphate → CDP-1,2-dioctadecanoylglycerol + Diphosphate in the cytosol. CDP-diacylglycerol synthetase (n-C18:0) (EC 2.7.7.41), encoded by SWE_RS07700.
- CDP-1,2-dioctadecanoylglycerol + Glycerol 3-phosphate → CMP + H+ + Phosphatidylglycerophosphate (dioctadecanoyl, n-C18:0) in the cytosol. Phosphatidylglycerol synthase (n-C18:0) (EC 2.7.8.5), encoded by SWE_RS07810.
- H2O + Phosphatidylglycerophosphate (dioctadecanoyl, n-C18:0) → Phosphatidylglycerol (dioctadecanoyl, n-C18:0) + phosphate in the cytosol. phosphatidylglycerol phosphate phosphatase (n-C18:0) (EC 3.1.3.27), no gene assigned.
- 2 Phosphatidylglycerol (dioctadecanoyl, n-C18:0) ⇌ cardiolipin (tetraoctadecanoyl, n-C18:0) + Glycerol in the cytosol. stearoyl-cardiolipin synthase (EC 2.7.8.-), encoded by SWE_RS07990 or SWE_RS11820.
- 2 Phosphatidylglycerol (ditetradecanoyl, n-C14:0) ⇌ cardiolipin (tetratetradecanoyl, n-C14:0) + Glycerol in the cytosol. myristoyl-cardiolipin synthase (EC 2.7.8.-), encoded by SWE_RS07990 or SWE_RS11820.
- 2 Phosphatidylglycerol (dihexadecanoyl, n-C16:0) ⇌ cardiolipin (tetrahexadecanoyl, n-C16:0) + Glycerol in the cytosol. palmitoyl-cardiolipin synthase (EC 2.7.8.-), encoded by SWE_RS07990 or SWE_RS11820.
- 2 Phosphatidylglycerol (12-methyl-tetradecanoyl, anteiso-C15) ⇌ cardiolipin (12-methyl-tetradecanoyl, anteiso-C15) + Glycerol in the cytosol. anteisopentadecanoyl-cardiolipin synthase (EC 2.7.8.-), encoded by SWE_RS11820 or SWE_RS07990.
- 2 Phosphatidylglycerol (14-methyl-hexadecanoyl, anteiso-C17) ⇌ cardiolipin (14-methyl-hexadecanoyl, anteiso-C17) + Glycerol in the cytosol. anteisoheptadecanoyl-cardiolipin synthase (EC 2.7.8.-), encoded by SWE_RS07990 or SWE_RS11820.
- 2 Phosphatidylglycerol (12-methyltridecanoyl, iso-C14) ⇌ cardiolipin (12-methyl-tridecanoyl, iso-C14) + Glycerol in the cytosol. isotetradecanoyl-cardiolipin synthase (EC 2.7.8.-), encoded by SWE_RS07990 or SWE_RS11820.
- 2 Phosphatidylglycerol (13-methyltetradecanoyl, iso-C15) ⇌ cardiolipin (13-methyl-tetradecanoyl, iso-C15) + Glycerol in the cytosol. isopentadecanoyl-cardiolipin synthase (EC 2.7.8.-), encoded by SWE_RS07990 or SWE_RS11820.
- 2 Phosphatidylglycerol (14-methylpentadecanoyl, iso-C16) ⇌ cardiolipin (14-methyl-pentadecanoyl, iso-C16) + Glycerol in the cytosol. isohexadecanoyl-cardiolipin synthase (EC 2.7.8.-), encoded by SWE_RS07990 or SWE_RS11820.
- 2 Phosphatidylglycerol (15-methyl-hexadecanoyl, iso-C17) ⇌ cardiolipin (15-methyl-hexadecanoyl, iso-C17) + Glycerol in the cytosol. isoheptadecanoyl-cardiolipin synthase (EC 2.7.8.-), encoded by SWE_RS11820 or SWE_RS07990.
- ATP + Glycerol → ADP + Glycerol 3-phosphate + H+ in the cytosol. Glycerol Kinase (EC 2.7.1.30), encoded by SWE_RS07890.
- Dodecanoyl-ACP (n-C12:0ACP) + Glycerol 3-phosphate → 1-acyl-sn-glycerol 3-phosphate(2-) + acyl carrier protein in the cytosol. glycerol-3-phosphate acyltransferase (C12:0) (EC 2.3.1.15), encoded by SWE_RS07535 and SWE_RS08160.
- 1-acyl-sn-glycerol 3-phosphate(2-) + Dodecanoyl-ACP (n-C12:0ACP) → acyl carrier protein + 1,2-didodecanoyl-sn-glycerol 3-phosphate in the cytosol. 1-tetradecanoyl-sn-glycerol 3-phosphate O-acyltransferase (n-C12:0) (EC 2.3.1.51), encoded by SWE_RS09955.
- CTP + H+ + 1,2-didodecanoyl-sn-glycerol 3-phosphate → CDP-1,2-didodecanoylglycerol + Diphosphate in the cytosol. CDP-diacylglycerol synthetase (n-C12:0) (EC 2.7.7.41), encoded by SWE_RS07700.
- CDP-1,2-didodecanoylglycerol + Glycerol 3-phosphate → CMP + H+ + Phosphatidylglycerophosphate (didodecanoyl, n-C12:0) in the cytosol. Phosphatidylglycerol synthase (n-C12:0) (EC 2.7.8.5), encoded by SWE_RS07810.
- 1-acyl-sn-glycerol 3-phosphate(2-) + H2O → laurate + Glycerol 3-phosphate + H+ in the cytosol. Lysophospholipase L1 (2-acylglycerophosphotidate, n-C12:0) (EC 3.1.1.5), encoded by SWE_RS07900 or SWE_RS10135.
- Glycerol 3-phosphate + Myristoyl-ACP (n-C14:0ACP) → 1-tetradecanoyl-sn-glycerol 3-phosphate + acyl carrier protein in the cytosol. glycerol-3-phosphate acyltransferase (C14:0) (EC 2.3.1.15), encoded by SWE_RS08160 and SWE_RS07535.
- 1-tetradecanoyl-sn-glycerol 3-phosphate + Myristoyl-ACP (n-C14:0ACP) → acyl carrier protein + 1,2-ditetradecanoyl-sn-glycerol 3-phosphate in the cytosol. 1-tetradecanoyl-sn-glycerol 3-phosphate O-acyltransferase (n-C14:0) (EC 2.3.1.51), encoded by SWE_RS09955.
- 1-tetradecanoyl-sn-glycerol 3-phosphate + H2O → Glycerol 3-phosphate + H+ + tetradecanoate (n-C14:0) in the cytosol. Lysophospholipase L1 (2-acylglycerophosphotidate, n-C14:0) (EC 3.1.1.5), encoded by SWE_RS07900 or SWE_RS10135.
- Glycerol 3-phosphate + cis-tetradec-7-enoyl-[acyl-carrier protein] (n-C14:1) → 1-tetradec-7-enoyl-sn-glycerol 3-phosphate + acyl carrier protein in the cytosol. glycerol-3-phosphate acyltransferase (C14:1) (EC 2.3.1.15), encoded by SWE_RS07535 and SWE_RS08160.
- 1-tetradec-7-enoyl-sn-glycerol 3-phosphate + cis-tetradec-7-enoyl-[acyl-carrier protein] (n-C14:1) → acyl carrier protein + 1,2-ditetradec-7-enoyl-sn-glycerol 3-phosphate in the cytosol. 1-tetradec-7-enoyl-sn-glycerol 3-phosphate O-acyltransferase (n-C14:1) (EC 2.3.1.51), encoded by SWE_RS09955.
- CTP + H+ + 1,2-ditetradec-7-enoyl-sn-glycerol 3-phosphate → CDP-1,2-ditetradec-7-enoylglycerol + Diphosphate in the cytosol. CDP-diacylglycerol synthetase (n-C14:1) (EC 2.7.7.41), encoded by SWE_RS07700.
- CDP-1,2-ditetradec-7-enoylglycerol + Glycerol 3-phosphate → CMP + H+ + Phosphatidylglycerophosphate (ditetradec-7-enoyl, n-C14:1) in the cytosol. Phosphatidylglycerol synthase (n-C14:1) (EC 2.7.8.5), encoded by SWE_RS07810.
- 1-tetradec-7-enoyl-sn-glycerol 3-phosphate + H2O → Glycerol 3-phosphate + H+ + tetradecenoate (n-C14:1) in the cytosol. Lysophospholipase L1 (2-acylglycerophosphotidate, n-C14:1) (EC 3.1.1.5), encoded by SWE_RS07900 or SWE_RS10135.
- Glycerol 3-phosphate + Palmitoyl-ACP (n-C16:0ACP) → 1-hexadecanoyl-sn-glycerol 3-phosphate + acyl carrier protein in the cytosol. glycerol-3-phosphate acyltransferase (C16:0) (EC 2.3.1.15), encoded by SWE_RS07535 and SWE_RS08160.
- 1-hexadecanoyl-sn-glycerol 3-phosphate + Palmitoyl-CoA (n-C16:0CoA) → CoA + 1,2-dihexadecanoyl-sn-glycerol 3-phosphate in the cytosol. palmitoyl-1-acylglycerol-3-phosphate O-acyltransferase (EC 2.3.1.51), encoded by SWE_RS09955.
- CTP + H+ + 1,2-dihexadecanoyl-sn-glycerol 3-phosphate → CDP-1,2-dihexadecanoylglycerol + Diphosphate in the cytosol. CDP-diacylglycerol synthetase (n-C16:0) (EC 2.7.7.41), encoded by SWE_RS07700.
- CDP-1,2-dihexadecanoylglycerol + Glycerol 3-phosphate → CMP + H+ + Phosphatidylglycerophosphate (dihexadecanoyl, n-C16:0) in the cytosol. Phosphatidylglycerol synthase (n-C16:0) (EC 2.7.8.5), encoded by SWE_RS07810.
- 1-hexadecanoyl-sn-glycerol 3-phosphate + Palmitoyl-ACP (n-C16:0ACP) → acyl carrier protein + 1,2-dihexadecanoyl-sn-glycerol 3-phosphate in the cytosol. 1-hexadecanoyl-sn-glycerol 3-phosphate O-acyltransferase (n-C16:0) (EC 2.3.1.51), encoded by SWE_RS09955.
- 1-hexadecanoyl-sn-glycerol 3-phosphate + H2O → Glycerol 3-phosphate + H+ + Hexadecanoate (n-C16:0) in the cytosol. Lysophospholipase L1 (2-acylglycerophosphotidate, n-C16:0) (EC 3.1.1.5), encoded by SWE_RS10135 or SWE_RS07900.
- Glycerol 3-phosphate + cis-hexadec-9-enoyl-[acyl-carrier protein] (n-C16:1) → 1-hexadec-9-enoyl-sn-glycerol 3-phosphate + acyl carrier protein in the cytosol. glycerol-3-phosphate acyltransferase (C16:1) (EC 2.3.1.15), encoded by SWE_RS07535 and SWE_RS08160.
- 1-hexadec-9-enoyl-sn-glycerol 3-phosphate + cis-hexadec-9-enoyl-[acyl-carrier protein] (n-C16:1) → acyl carrier protein + 1,2-dihexadec-9-enoyl-sn-glycerol 3-phosphate in the cytosol. 1-hexadec-7-enoyl-sn-glycerol 3-phosphate O-acyltransferase (n-C16:1) (EC 2.3.1.51), encoded by SWE_RS09955.
- CTP + H+ + 1,2-dihexadec-9-enoyl-sn-glycerol 3-phosphate → CDP-1,2-dihexadec-9-enoylglycerol + Diphosphate in the cytosol. CDP-diacylglycerol synthetase (n-C16:1) (EC 2.7.7.41), encoded by SWE_RS07700.
- CDP-1,2-dihexadec-9-enoylglycerol + Glycerol 3-phosphate → CMP + H+ + Phosphatidylglycerophosphate (dihexadec-9-enoyl, n-C16:1) in the cytosol. Phosphatidylglycerol synthase (n-C16:1) (EC 2.7.8.5), encoded by SWE_RS07810.
- 1-hexadec-9-enoyl-sn-glycerol 3-phosphate + H2O → Glycerol 3-phosphate + H+ + Hexadecenoate (n-C16:1) in the cytosol. Lysophospholipase L1 (2-acylglycerophosphotidate, n-C16:1) (EC 3.1.1.5), encoded by SWE_RS07900 or SWE_RS10135.
- Glycerol 3-phosphate + Octadecanoyl-ACP (n-C18:0ACP) → 1-octadecanoyl-sn-glycerol 3-phosphate + acyl carrier protein in the cytosol. glycerol-3-phosphate acyltransferase (C18:0) (EC 2.3.1.15), encoded by SWE_RS08160 and SWE_RS07535.
- 1-octadecanoyl-sn-glycerol 3-phosphate + Octadecanoyl-ACP (n-C18:0ACP) → acyl carrier protein + 1,2-dioctadecanoyl-sn-glycerol 3-phosphate in the cytosol. 1-octadecanoyl-sn-glycerol 3-phosphate O-acyltransferase (n-C18:0) (EC 2.3.1.51), encoded by SWE_RS09955.
- 1-octadecanoyl-sn-glycerol 3-phosphate + H2O → Glycerol 3-phosphate + H+ + octadecanoate (n-C18:0) in the cytosol. Lysophospholipase L1 (2-acylglycerophosphotidate, n-C18:0) (EC 3.1.1.5), encoded by SWE_RS07900 or SWE_RS10135.
- Glycerol 3-phosphate + cis-octadec-11-enoyl-[acyl-carrier protein] (n-C18:1) → 1-octadec-11-enoyl-sn-glycerol 3-phosphate + acyl carrier protein in the cytosol. glycerol-3-phosphate acyltransferase (C18:1) (EC 2.3.1.15), encoded by SWE_RS07535 and SWE_RS08160.
- 1-octadec-11-enoyl-sn-glycerol 3-phosphate + cis-octadec-11-enoyl-[acyl-carrier protein] (n-C18:1) → acyl carrier protein + 1,2-dioctadec-11-enoyl-sn-glycerol 3-phosphate in the cytosol. 1-octadec-7-enoyl-sn-glycerol 3-phosphate O-acyltransferase (n-C18:1) (EC 2.3.1.51), encoded by SWE_RS09955.
- CTP + H+ + 1,2-dioctadec-11-enoyl-sn-glycerol 3-phosphate → CDP-1,2-dioctadec-11-enoylglycerol + Diphosphate in the cytosol. CDP-diacylglycerol synthetase (n-C18:1) (EC 2.7.7.41), encoded by SWE_RS07700.
- CDP-1,2-dioctadec-11-enoylglycerol + Glycerol 3-phosphate → CMP + H+ + Phosphatidylglycerophosphate (dioctadec-11-enoyl, n-C18:1) in the cytosol. Phosphatidylglycerol synthase (n-C18:1) (EC 2.7.8.5), encoded by SWE_RS07810.
- 1-octadec-11-enoyl-sn-glycerol 3-phosphate + H2O → Glycerol 3-phosphate + H+ + octadecenoate (n-C18:1) in the cytosol. Lysophospholipase L1 (2-acylglycerophosphotidate, n-C18:1) (EC 3.1.1.5), encoded by SWE_RS10135 or SWE_RS07900.
- fa4coa,Anteiso-C15:0 CoA Anteisopentadecanoyl-CoA + Glycerol 3-phosphate + H+ → 1-anteisopentadecanoyl-sn-glycerol 3-phosphate (12-methyl-tetradecanoyl, anteiso-C15) + CoA in the cytosol. anteisopentadecanoyl-glycerol-3-phosphate O-acyltransferase (EC 2.3.1.15), encoded by SWE_RS08160 and SWE_RS07535.
- 1-anteisopentadecanoyl-sn-glycerol 3-phosphate (12-methyl-tetradecanoyl, anteiso-C15) + fa4coa,Anteiso-C15:0 CoA Anteisopentadecanoyl-CoA → CoA + H+ + 1,2-dianteisopentadecanoyl-sn-glycerol 3-phosphate (12-methyl-tetradecanoyl, anteiso-C15) in the cytosol. anteisopentadecanoyl-1-acylglycerol-3-phosphate O-acyltransferase (EC 2.3.1.51), encoded by SWE_RS09955.
- CTP + H+ + 1,2-dianteisopentadecanoyl-sn-glycerol 3-phosphate (12-methyl-tetradecanoyl, anteiso-C15) → CDP-1,2-dianteisopentadecanoylglycerol (12-methyl-tetradecanoyl, anteiso-C15) + Diphosphate in the cytosol. anteisopentadecanoyl-phosphatidate cytidylyltransferase (EC 2.7.7.41), encoded by SWE_RS07700.
- CDP-1,2-dianteisopentadecanoylglycerol (12-methyl-tetradecanoyl, anteiso-C15) + Glycerol 3-phosphate → CMP + H+ + Phosphatidylglycerophosphate (12-methyl-tetradecanoyl, anteiso-C15) in the cytosol. anteisopentadecanoyl-CDPdiacylglycerolsn-glycerol-3-phosphate 3-phosphatidyltransferase (EC 2.7.8.5), encoded by SWE_RS07810.
- fa12coa,Anteiso-C17:0 CoA Anteisoheptadecanoyl-CoA + Glycerol 3-phosphate → 1-anteisoheptadecanoyl-sn-glycerol 3-phosphate (14-methyl-hexadecanoyl, anteiso-C17) + CoA in the cytosol. anteisoheptadecanoyl-glycerol-3-phosphate O-acyltransferase (EC 2.3.1.15), encoded by SWE_RS07535 and SWE_RS08160.
- 1-anteisoheptadecanoyl-sn-glycerol 3-phosphate (14-methyl-hexadecanoyl, anteiso-C17) + fa12coa,Anteiso-C17:0 CoA Anteisoheptadecanoyl-CoA → CoA + 1,2-dianteisoheptadecanoyl-sn-glycerol 3-phosphate (14-methyl-hexadecanoyl, anteiso-C17) in the cytosol. anteisoheptadecanoyl-1-acylglycerol-3-phosphate O-acyltransferase (EC 2.3.1.51), encoded by SWE_RS09955.
- CTP + H+ + 1,2-dianteisoheptadecanoyl-sn-glycerol 3-phosphate (14-methyl-hexadecanoyl, anteiso-C17) → CDP-1,2-dianteisoheptadecanoylglycerol (14-methyl-hexadecanoyl, anteiso-C17) + Diphosphate in the cytosol. anteisoheptadecanoyl-phosphatidate cytidylyltransferase (EC 2.7.7.41), encoded by SWE_RS07700.
- CDP-1,2-dianteisoheptadecanoylglycerol (14-methyl-hexadecanoyl, anteiso-C17) + Glycerol 3-phosphate → CMP + H+ + Phosphatidylglycerophosphate (14-methyl-hexadecanoyl, anteiso-C17) in the cytosol. anteisoheptadecanoyl-CDPdiacylglycerolsn-glycerol-3-phosphate 3-phosphatidyltransferase (EC 2.7.8.5), encoded by SWE_RS07810.
- H2O + Phosphatidylglycerophosphate (14-methyl-hexadecanoyl, anteiso-C17) → Phosphatidylglycerol (14-methyl-hexadecanoyl, anteiso-C17) + phosphate in the cytosol. anteisoheptadecanoyl-Phosphatidylglycerophosphate phosphohydrolase (EC 3.1.3.27), no gene assigned.
- CDP-1,2-dianteisoheptadecanoylglycerol (14-methyl-hexadecanoyl, anteiso-C17) + L-serine → CMP + H+ + Phosphatidylserine (14-methyl-hexadecanoyl, anteiso-C17) in the cytosol. anteisoheptadecanoyl-CDPdiacylglycerol-serine O-phosphatidyltransferase (EC 2.7.8.8), no gene assigned.
- H+ + Phosphatidylserine (14-methyl-hexadecanoyl, anteiso-C17) → CO2 + Phosphatidylethanolamine (14-methyl-hexadecanoyl, anteiso-C17) in the cytosol. anteisoheptadecanoyl-phosphatidylserine decarboxylase (EC 4.1.1.65), no gene assigned.
- Glycerol 3-phosphate + H+ + fa1coa,Iso-C14:0 CoA Isotetradecanoyl-CoA → 1-isotetradecanoyl-sn-glycerol 3-phosphate (12-methyl-tridecanoyl, iso-C14) + CoA in the cytosol. isotetradecanoyl-glycerol-3-phosphate O-acyltransferase (EC 2.3.1.15), encoded by SWE_RS07535 and SWE_RS08160.
- 1-isotetradecanoyl-sn-glycerol 3-phosphate (12-methyl-tridecanoyl, iso-C14) + fa1coa,Iso-C14:0 CoA Isotetradecanoyl-CoA → CoA + H+ + 1,2-diisotetradecanoyl-sn-glycerol 3-phosphate (12-methyl-tridecanoyl, iso-C14) in the cytosol. isotetradecanoyl-1-acylglycerol-3-phosphate O-acyltransferase (EC 2.3.1.51), encoded by SWE_RS09955.
- CTP + H+ + 1,2-diisotetradecanoyl-sn-glycerol 3-phosphate (12-methyl-tridecanoyl, iso-C14) → CDP-1,2-diisotetradecanoylglycerol (12-methyl-tridecanoyl, iso-C14) + Diphosphate in the cytosol. isotetradecanoyl-phosphatidate cytidylyltransferase (EC 2.7.7.41), encoded by SWE_RS07700.
- CDP-1,2-diisotetradecanoylglycerol (12-methyl-tridecanoyl, iso-C14) + Glycerol 3-phosphate → CMP + H+ + Phosphatidylglycerophosphate (12-methyltridecanoyl, iso-C14) in the cytosol. isotetradecanoyl-CDPdiacylglycerolsn-glycerol-3-phosphate 3-phosphatidyltransferase (EC 2.7.8.5), encoded by SWE_RS07810.
- Glycerol 3-phosphate + H+ + fa3coa,Iso-C15:0 CoA Isopentadecanoyl-CoA → 1-isopentadecanoyl-sn-glycerol 3-phosphate (13-methyl-tetradecanoyl, iso-C15) + CoA in the cytosol. isopentadecanoyl-glycerol-3-phosphate O-acyltransferase (EC 2.3.1.15), encoded by SWE_RS07535 and SWE_RS08160.
- 1-isopentadecanoyl-sn-glycerol 3-phosphate (13-methyl-tetradecanoyl, iso-C15) + fa3coa,Iso-C15:0 CoA Isopentadecanoyl-CoA → CoA + H+ + 1,2-diisopentadecanoyl-sn-glycerol 3-phosphate (13-methyl-tetradecanoyl, iso-C15) in the cytosol. isopentadecanoyl-1-acylglycerol-3-phosphate O-acyltransferase (EC 2.3.1.51), encoded by SWE_RS09955.
- CTP + H+ + 1,2-diisopentadecanoyl-sn-glycerol 3-phosphate (13-methyl-tetradecanoyl, iso-C15) → CDP-1,2-diisopentadecanoylglycerol (13-methyl-tetradecanoyl, iso-C15) + Diphosphate in the cytosol. isopentadecanoyl-phosphatidate cytidylyltransferase (EC 2.7.7.41), encoded by SWE_RS07700.
- CDP-1,2-diisopentadecanoylglycerol (13-methyl-tetradecanoyl, iso-C15) + Glycerol 3-phosphate → CMP + H+ + Phosphatidylglycerophosphate (13-methyltetradecanoyl, iso-C15) in the cytosol. isopentadecanoyl-CDPdiacylglycerolsn-glycerol-3-phosphate 3-phosphatidyltransferase (EC 2.7.8.5), encoded by SWE_RS07810.
- Glycerol 3-phosphate + H+ + fa6coa,Iso-C16:0 CoA Isohexadecanoyl-CoA → 1-isohexadecanoyl-sn-glycerol 3-phosphate (14-methyl-pentadecanoyl, iso-C16) + CoA in the cytosol. isohexadecanoyl-glycerol-3-phosphate O-acyltransferase (EC 2.3.1.15), encoded by SWE_RS08160 and SWE_RS07535.
- 1-isohexadecanoyl-sn-glycerol 3-phosphate (14-methyl-pentadecanoyl, iso-C16) + fa6coa,Iso-C16:0 CoA Isohexadecanoyl-CoA → CoA + H+ + 1,2-diisohexadecanoyl-sn-glycerol 3-phosphate (14-methyl-pentadecanoyl, iso-C16) in the cytosol. isohexadecanoyl-1-acylglycerol-3-phosphate O-acyltransferase (EC 2.3.1.51), encoded by SWE_RS09955.
- CTP + H+ + 1,2-diisohexadecanoyl-sn-glycerol 3-phosphate (14-methyl-pentadecanoyl, iso-C16) → CDP-1,2-diisohexadecanoylglycerol (14-methyl-pentadecanoyl, iso-C16) + Diphosphate in the cytosol. isohexadecanoyl-phosphatidate cytidylyltransferase (EC 2.7.7.41), encoded by SWE_RS07700.
- CDP-1,2-diisohexadecanoylglycerol (14-methyl-pentadecanoyl, iso-C16) + Glycerol 3-phosphate → CMP + H+ + Phosphatidylglycerophosphate (14-methylpentadecanoyl, iso-C16) in the cytosol. isohexadecanoyl-CDPdiacylglycerolsn-glycerol-3-phosphate 3-phosphatidyltransferase (EC 2.7.8.5), encoded by SWE_RS07810.
- Glycerol 3-phosphate + fa11coa, Iso-C17:0 CoA Isoheptadecanoyl-CoA → 1-isoheptadecanoyl-sn-glycerol 3-phosphate (15-methyl-hexadecanoyl, iso-C17) + CoA in the cytosol. isoheptadecanoyl-glycerol-3-phosphate O-acyltransferase (EC 2.3.1.15), encoded by SWE_RS08160 and SWE_RS07535.
- 1-isoheptadecanoyl-sn-glycerol 3-phosphate (15-methyl-hexadecanoyl, iso-C17) + fa11coa, Iso-C17:0 CoA Isoheptadecanoyl-CoA → CoA + 1,2-diisoheptadecanoyl-sn-glycerol 3-phosphate (15-methyl-hexadecanoyl, iso-C17) in the cytosol. isoheptadecanoyl-1-acylglycerol-3-phosphate O-acyltransferase (EC 2.3.1.51), encoded by SWE_RS09955.
- CTP + H+ + 1,2-diisoheptadecanoyl-sn-glycerol 3-phosphate (15-methyl-hexadecanoyl, iso-C17) → CDP-1,2-diisoheptadecanoylglycerol (15-methyl-hexadecanoyl, iso-C17) + Diphosphate in the cytosol. isoheptadecanoyl-phosphatidate cytidylyltransferase (EC 2.7.7.41), encoded by SWE_RS07700.
- CDP-1,2-diisoheptadecanoylglycerol (15-methyl-hexadecanoyl, iso-C17) + Glycerol 3-phosphate → CMP + H+ + Phosphatidylglycerophosphate (15-methyl-hexadecanoyl, iso-C17) in the cytosol. isoheptadecanoyl-CDPdiacylglycerolsn-glycerol-3-phosphate 3-phosphatidyltransferase (EC 2.7.8.5), encoded by SWE_RS07810.
- H2O + Phosphatidylglycerophosphate (15-methyl-hexadecanoyl, iso-C17) → Phosphatidylglycerol (15-methyl-hexadecanoyl, iso-C17) + phosphate in the cytosol. isoheptadecanoyl-Phosphatidylglycerophosphate phosphohydrolase (EC 3.1.3.27), no gene assigned.
- CDP-1,2-diisoheptadecanoylglycerol (15-methyl-hexadecanoyl, iso-C17) + L-serine → CMP + H+ + Phosphatidylserine (15-methyl-hexadecanoyl, iso-C17) in the cytosol. isoheptadecanoyl-CDPdiacylglycerol-serine O-phosphatidyltransferase (EC 2.7.8.8), no gene assigned.
- H+ + Phosphatidylserine (15-methyl-hexadecanoyl, iso-C17) → CO2 + Phosphatidylethanolamine (15-methyl-hexadecanoyl, iso-C17) in the cytosol. isoheptadecanoyl-phosphatidylserine decarboxylase (EC 4.1.1.65), no gene assigned.
- CTP + Glycerol 3-phosphate + H+ → CDPglycerol + Diphosphate in the cytosol. glycerol-3-phosphate cytidylyltransferase (EC 2.7.7.39), encoded by SWE_RS04760.
- Glycerol 3-phosphate + NAD+ ⇌ Dihydroxyacetone phosphate + H+ + NADH in the cytosol. Glycerol-3-Phosphate Dehydrogenase (NAD) (EC 1.1.1.94), encoded by SWE_RS08740.
- Dihydroxyacetone phosphate + H2O → glycerone + phosphate in the cytosol. Alkaline Phosphatase (EC 3.1.3.1), encoded by SWE_RS14800.
- Glycerol 3-phosphate + NADP+ → Dihydroxyacetone phosphate + H+ + NADPH in the cytosol. glycerol-3-phosphate dehydrogenase (NADP) (EC 1.1.1.94), encoded by SWE_RS08740.
- Glycerol 3-phosphate + Ubiquinone-8 → Dihydroxyacetone phosphate + Ubiquinol-8 in the cytosol. glycerol-3-phosphate dehydrogenase (ubiquinone-8) (EC 1.1.99.5), encoded by SWE_RS07895.
- Glycerol 3-phosphate + Menaquinone 8 → Dihydroxyacetone phosphate + Menaquinol 8 in the cytosol. glycerol-3-phosphate dehydrogenase (menaquinone-8) (EC 1.1.99.5), encoded by SWE_RS07895.
- 2-Demethylmenaquinone 8 + Glycerol 3-phosphate → 2-Demethylmenaquinol 8 + Dihydroxyacetone phosphate in the cytosol. glycerol-3-phosphate dehydrogenase (demethylmenaquinone-8) (EC 1.1.99.5), encoded by SWE_RS07895.
- FAD + Glycerol 3-phosphate → Dihydroxyacetone phosphate + FADH2 in the cytosol. glycerol 3 phosphate dehydrogenase FAD irreversible, encoded by SWE_RS07895.
- CDP-1,2-dioctadecanoylglycerol + L-serine → CMP + H+ + phosphatidylserine (dioctadecanoyl, n-C18:0) in the cytosol. Phosphatidylserine syntase (n-C18:0) (EC 2.7.8.8), no gene assigned.
- H+ + phosphatidylserine (dioctadecanoyl, n-C18:0) → CO2 + phosphatidylethanolamine (dioctadecanoyl, n-C18:0) in the cytosol. Phosphatidylserine decarboxylase (n-C18:0) (EC 4.1.1.65), no gene assigned.
- 1,2-Dianteisopentadecanoyl-sn-glycerol + UDPglucose ⇌ H+ + Monoglucosyl-1,2 dianteisopentadecanoylglycerol + UDP in the cytosol. anteisopentadecanoyl-UDP-glucosyltransferase (monoglucosyl), encoded by SWE_RS06495.
- Monoglucosyl-1,2 dianteisopentadecanoylglycerol + UDPglucose ⇌ Diglucosyl-1,2 dianteisopentadecanoylglycerol + H+ + UDP in the cytosol. anteisopentadecanoyl-UDP-glucosyltransferase (diglucosyl), encoded by SWE_RS06495.
- Acetyl-CoA + H2O + 2,3,4,5-Tetrahydrodipicolinate ⇌ N Acetyl L 2 amino 6 oxopimelate + CoA in the cytosol. apolipoprotein N acyl transferase (EC 2.3.1.-), encoded by 1157005.3.502.peg.
- ATP + CoA + Pimelate → AMP + Pimeloyl-CoA + Diphosphate in the cytosol. 6-carboxyhexanoate-CoA ligase (EC 6.2.1.14), no gene assigned.
- 1,2-Diacyl-sn-glycerol (didodecanoyl, n-C12:0) + ATP → ADP + H+ + 1,2-didodecanoyl-sn-glycerol 3-phosphate in the cytosol. diacylglycerol kinase (n-C12:0) (EC 2.7.1.107), encoded by SWE_RS09205.
- 1,2-Diacyl-sn-glycerol (ditetradecanoyl, n-C14:0) + ATP → ADP + H+ + 1,2-ditetradecanoyl-sn-glycerol 3-phosphate in the cytosol. diacylglycerol kinase (n-C14:0) (EC 2.7.1.107), encoded by SWE_RS09205.
- 1,2-Diacyl-sn-glycerol (ditetradec-7-enoyl, n-C14:1) + ATP → ADP + H+ + 1,2-ditetradec-7-enoyl-sn-glycerol 3-phosphate in the cytosol. diacylglycerol kinase (n-C14:1) (EC 2.7.1.107), encoded by SWE_RS09205.
- 1,2-Diacyl-sn-glycerol (dihexadecanoyl, n-C16:0) + ATP → ADP + H+ + 1,2-dihexadecanoyl-sn-glycerol 3-phosphate in the cytosol. diacylglycerol kinase (n-C16:0) (EC 2.7.1.107), encoded by SWE_RS09205.
- 1,2-Diacyl-sn-glycerol (dihexadec-9-enoyl, n-C16:1) + ATP → ADP + H+ + 1,2-dihexadec-9-enoyl-sn-glycerol 3-phosphate in the cytosol. diacylglycerol kinase (n-C16:1) (EC 2.7.1.107), encoded by SWE_RS09205.
- 1,2-Diacyl-sn-glycerol (dioctadecanoyl, n-C18:0) + ATP → ADP + H+ + 1,2-dioctadecanoyl-sn-glycerol 3-phosphate in the cytosol. diacylglycerol kinase (n-C18:0) (EC 2.7.1.107), encoded by SWE_RS09205.
- 1,2-Diacyl-sn-glycerol (dioctadec-11-enoyl, n-C18:1) + ATP → ADP + H+ + 1,2-dioctadec-11-enoyl-sn-glycerol 3-phosphate in the cytosol. diacylglycerol kinase (n-C18:1) (EC 2.7.1.107), encoded by SWE_RS09205.
- sn-Glycero-3-phosphocholine + H2O → Choline + Glycerol 3-phosphate + H+ in the cytosol. Glycerophosphodiester Phosphodiesterase (Glycerophosphocholine) (EC 3.1.4.2, 3.1.4.46), encoded by (SWE_RS15395 or SWE_RS06995) or (SWE_RS06220 or SWE_RS16295 or SWE_RS09925).
- 1,2-Dianteisoheptadecanoyl-sn-glycerol + ATP → ADP + H+ + 1,2-dianteisoheptadecanoyl-sn-glycerol 3-phosphate (14-methyl-hexadecanoyl, anteiso-C17) in the cytosol. anteisoheptadecanoyl-Diacylglycerol kinase (EC 2.7.1.107), encoded by SWE_RS09205.
- 1,2-Dianteisopentadecanoyl-sn-glycerol + ATP → ADP + H+ + 1,2-dianteisopentadecanoyl-sn-glycerol 3-phosphate (12-methyl-tetradecanoyl, anteiso-C15) in the cytosol. anteisopentadecanoyl-Diacylglycerol kinase (EC 2.7.1.107), encoded by SWE_RS09205.
- 1,2-Diisoheptadecanoyl-sn-glycerol + ATP → ADP + H+ + 1,2-diisoheptadecanoyl-sn-glycerol 3-phosphate (15-methyl-hexadecanoyl, iso-C17) in the cytosol. isoheptadecanoyl-Diacylglycerol kinase (EC 2.7.1.107), encoded by SWE_RS09205.
- 1,2-Diisohexadecanoyl-sn-glycerol + ATP → ADP + H+ + 1,2-diisohexadecanoyl-sn-glycerol 3-phosphate (14-methyl-pentadecanoyl, iso-C16) in the cytosol. isohexadecanoyl-Diacylglycerol kinase (EC 2.7.1.107), encoded by SWE_RS09205.
- 1,2-Diisopentadecanoyl-sn-glycerol + ATP → ADP + H+ + 1,2-diisopentadecanoyl-sn-glycerol 3-phosphate (13-methyl-tetradecanoyl, iso-C15) in the cytosol. isopentadecanoyl-Diacylglycerol kinase (EC 2.7.1.107), encoded by SWE_RS09205.
- 1,2-Diisotetradecanoyl-sn-glycerol + ATP → ADP + H+ + 1,2-diisotetradecanoyl-sn-glycerol 3-phosphate (12-methyl-tridecanoyl, iso-C14) in the cytosol. isotetradecanoyl-Diacylglycerol kinase (EC 2.7.1.107), encoded by SWE_RS09205.
- 1-Acyl-sn-glycero-3-phosphoethanolamine (n-C12:0) + H2O → laurate + sn-Glycero-3-phosphoethanolamine + H+ in the cytosol. Lysophospholipase L1 (2-acylglycerophosphoethanolamine, n-C12:0) (EC 3.1.1.5), encoded by SWE_RS10135 or SWE_RS07900.
- sn-Glycero-3-phosphoethanolamine + H2O → Ethanolamine + Glycerol 3-phosphate + H+ in the cytosol. Glycerophosphodiester phosphodiesterase (Glycerophosphoethanolamine) (EC 3.1.4.46), encoded by (SWE_RS06995 or SWE_RS15395) or (SWE_RS16295 or SWE_RS09925 or SWE_RS06220).
- 1-Acyl-sn-glycero-3-phosphoethanolamine (n-C14:0) + H2O → sn-Glycero-3-phosphoethanolamine + H+ + tetradecanoate (n-C14:0) in the cytosol. Lysophospholipase L1 (2-acylglycerophosphoethanolamine, n-C14:0) (EC 3.1.1.5), encoded by SWE_RS10135 or SWE_RS07900.
- 1-Acyl-sn-glycero-3-phosphoethanolamine (n-C14:1) + H2O → sn-Glycero-3-phosphoethanolamine + H+ + tetradecenoate (n-C14:1) in the cytosol. Lysophospholipase L1 (2-acylglycerophosphoethanolamine, n-C14:1) (EC 3.1.1.5), encoded by SWE_RS10135 or SWE_RS07900.
- 1-Acyl-sn-glycero-3-phosphoethanolamine (n-C16:0) + H2O → sn-Glycero-3-phosphoethanolamine + H+ + Hexadecanoate (n-C16:0) in the cytosol. Lysophospholipase L1 (2-acylglycerophosphoethanolamine, n-C16:0) (EC 3.1.1.5), encoded by SWE_RS10135 or SWE_RS07900.
- 1-Acyl-sn-glycero-3-phosphoethanolamine (n-C16:1) + H2O → sn-Glycero-3-phosphoethanolamine + H+ + Hexadecenoate (n-C16:1) in the cytosol. Lysophospholipase L1 (2-acylglycerophosphoethanolamine, n-C16:1) (EC 3.1.1.5), encoded by SWE_RS10135 or SWE_RS07900.
- 1-Acyl-sn-glycero-3-phosphoethanolamine (n-C18:0) + H2O → sn-Glycero-3-phosphoethanolamine + H+ + octadecanoate (n-C18:0) in the cytosol. Lysophospholipase L1 (2-acylglycerophosphoethanolamine, n-C18:0) (EC 3.1.1.5), encoded by SWE_RS10135 or SWE_RS07900.
- 1-Acyl-sn-glycero-3-phosphoethanolamine (n-C18:1) + H2O → sn-Glycero-3-phosphoethanolamine + H+ + octadecenoate (n-C18:1) in the cytosol. Lysophospholipase L1 (2-acylglycerophosphoethanolamine, n-C18:1) (EC 3.1.1.5), encoded by SWE_RS07900 or SWE_RS10135.
- 1-Acyl-sn-glycero-3-phosphoglycerol (n-C12:0) + H2O → laurate + Glycerophosphoglycerol + H+ in the cytosol. Lysophospholipase L1 (2-acylglycerophosphoglycerol, n-C12:0) (EC 3.1.1.5), encoded by SWE_RS07900 or SWE_RS10135.
- Glycerophosphoglycerol + H2O → Glycerol 3-phosphate + Glycerol + H+ in the cytosol. Glycerophosphodiester phosphodiesterase (Glycerophosphoglycerol) (EC 3.1.4.46), encoded by (SWE_RS06995 or SWE_RS15395) or (SWE_RS06220 or SWE_RS16295 or SWE_RS09925).
- 1-Acyl-sn-glycero-3-phosphoglycerol (n-C14:0) + H2O → Glycerophosphoglycerol + H+ + tetradecanoate (n-C14:0) in the cytosol. Lysophospholipase L1 (2-acylglycerophosphoglycerol, n-C14:0) (EC 3.1.1.5), encoded by SWE_RS10135 or SWE_RS07900.
- 1-Acyl-sn-glycero-3-phosphoglycerol (n-C14:1) + H2O → Glycerophosphoglycerol + H+ + tetradecenoate (n-C14:1) in the cytosol. Lysophospholipase L1 (2-acylglycerophosphoglycerol, n-C14:1) (EC 3.1.1.5), encoded by SWE_RS07900 or SWE_RS10135.
- 1-Acyl-sn-glycero-3-phosphoglycerol (n-C16:0) + H2O → Glycerophosphoglycerol + H+ + Hexadecanoate (n-C16:0) in the cytosol. Lysophospholipase L1 (2-acylglycerophosphoglycerol, n-C16:0) (EC 3.1.1.5), encoded by SWE_RS10135 or SWE_RS07900.
- 1-Acyl-sn-glycero-3-phosphoglycerol (n-C16:1) + H2O → Glycerophosphoglycerol + H+ + Hexadecenoate (n-C16:1) in the cytosol. Lysophospholipase L1 (2-acylglycerophosphoglycerol, n-C16:1) (EC 3.1.1.5), encoded by SWE_RS10135 or SWE_RS07900.
- 1-Acyl-sn-glycero-3-phosphoglycerol (n-C18:0) + H2O → Glycerophosphoglycerol + H+ + octadecanoate (n-C18:0) in the cytosol. Lysophospholipase L1 (2-acylglycerophosphoglycerol, n-C18:0) (EC 3.1.1.5), encoded by SWE_RS10135 or SWE_RS07900.
- 1-Acyl-sn-glycero-3-phosphoglycerol (n-C18:1) + H2O → Glycerophosphoglycerol + H+ + octadecenoate (n-C18:1) in the cytosol. Lysophospholipase L1 (2-acylglycerophosphoglycerol, n-C18:1) (EC 3.1.1.5), encoded by SWE_RS07900 or SWE_RS10135.
- 2-dodecanoyl-sn-glycerol 3-phosphate + H2O → laurate + Glycerol 3-phosphate + 2 H+ in the cytosol. Lysophospholipase L2 (2-acylglycerophosphotidate, n-C12:0) (EC 3.1.1.5), encoded by SWE_RS10135 or SWE_RS07900.
- 2-tetradecanoyl-sn-glycerol 3-phosphate + H2O → Glycerol 3-phosphate + 2 H+ + tetradecanoate (n-C14:0) in the cytosol. Lysophospholipase L2 (2-acylglycerophosphotidate, n-C14:0) (EC 3.1.1.5), encoded by SWE_RS07900 or SWE_RS10135.
- 2-tetradec-7-enoyl-sn-glycerol 3-phosphate + H2O → Glycerol 3-phosphate + 2 H+ + tetradecenoate (n-C14:1) in the cytosol. Lysophospholipase L2 (2-acylglycerophosphotidate, n-C14:1) (EC 3.1.1.5), encoded by SWE_RS07900 or SWE_RS10135.
- 2-hexadecanoyl-sn-glycerol 3-phosphate + H2O → Glycerol 3-phosphate + 2 H+ + Hexadecanoate (n-C16:0) in the cytosol. Lysophospholipase L2 (2-acylglycerophosphotidate, n-C16:0) (EC 3.1.1.5), encoded by SWE_RS07900 or SWE_RS10135.
- 2-hexadec-9-enoyl-sn-glycerol 3-phosphate + H2O → Glycerol 3-phosphate + 2 H+ + Hexadecenoate (n-C16:1) in the cytosol. Lysophospholipase L2 (2-acylglycerophosphotidate, n-C16:1) (EC 3.1.1.5), encoded by SWE_RS07900 or SWE_RS10135.
- 2-octadecanoyl-sn-glycerol 3-phosphate + H2O → Glycerol 3-phosphate + 2 H+ + octadecanoate (n-C18:0) in the cytosol. Lysophospholipase L2 (2-acylglycerophosphotidate, n-C18:0) (EC 3.1.1.5), encoded by SWE_RS10135 or SWE_RS07900.
- 2-octadec-11-enoyl-sn-glycerol 3-phosphate + H2O → Glycerol 3-phosphate + 2 H+ + octadecenoate (n-C18:1) in the cytosol. Lysophospholipase L2 (2-acylglycerophosphotidate, n-C18:1) (EC 3.1.1.5), encoded by SWE_RS07900 or SWE_RS10135.
- 2-Acyl-sn-glycero-3-phosphoethanolamine (n-C12:0) + H2O → laurate + sn-Glycero-3-phosphoethanolamine + H+ in the cytosol. Lysophospholipase L2 (2-acylglycerophosphoethanolamine, n-C12:0) (EC 3.1.1.5), encoded by SWE_RS10135 or SWE_RS07900.
- 2-Acyl-sn-glycero-3-phosphoethanolamine (n-C14:0) + H2O → sn-Glycero-3-phosphoethanolamine + H+ + tetradecanoate (n-C14:0) in the cytosol. Lysophospholipase L2 (2-acylglycerophosphoethanolamine, n-C14:0) (EC 3.1.1.5), encoded by SWE_RS07900 or SWE_RS10135.
- 2-Acyl-sn-glycero-3-phosphoethanolamine (n-C14:1) + H2O → sn-Glycero-3-phosphoethanolamine + H+ + tetradecenoate (n-C14:1) in the cytosol. Lysophospholipase L2 (2-acylglycerophosphoethanolamine, n-C14:1) (EC 3.1.1.5), encoded by SWE_RS07900 or SWE_RS10135.
- 2-Acyl-sn-glycero-3-phosphoethanolamine (n-C16:0) + H2O → sn-Glycero-3-phosphoethanolamine + H+ + Hexadecanoate (n-C16:0) in the cytosol. Lysophospholipase L2 (2-acylglycerophosphoethanolamine, n-C16:0) (EC 3.1.1.5), encoded by SWE_RS10135 or SWE_RS07900.
- 2-Acyl-sn-glycero-3-phosphoethanolamine (n-C16:1) + H2O → sn-Glycero-3-phosphoethanolamine + H+ + Hexadecenoate (n-C16:1) in the cytosol. Lysophospholipase L2 (2-acylglycerophosphoethanolamine, n-C16:1) (EC 3.1.1.5), encoded by SWE_RS07900 or SWE_RS10135.
- 2-Acyl-sn-glycero-3-phosphoethanolamine (n-C18:0) + H2O → sn-Glycero-3-phosphoethanolamine + H+ + octadecanoate (n-C18:0) in the cytosol. Lysophospholipase L2 (2-acylglycerophosphoethanolamine, n-C18:0) (EC 3.1.1.5), encoded by SWE_RS07900 or SWE_RS10135.
- 2-Acyl-sn-glycero-3-phosphoethanolamine (n-C18:1) + H2O → sn-Glycero-3-phosphoethanolamine + H+ + octadecenoate (n-C18:1) in the cytosol. Lysophospholipase L2 (2-acylglycerophosphoethanolamine, n-C18:1) (EC 3.1.1.5), encoded by SWE_RS07900 or SWE_RS10135.
- 2-Acyl-sn-glycero-3-phosphoglycerol (n-C12:0) + H2O → laurate + Glycerophosphoglycerol + H+ in the cytosol. Lysophospholipase L2 (2-acylglycerophosphoglycerol, n-C12:0) (EC 3.1.1.5), encoded by SWE_RS07900 or SWE_RS10135.
- 2-Acyl-sn-glycero-3-phosphoglycerol (n-C14:0) + H2O → Glycerophosphoglycerol + H+ + tetradecanoate (n-C14:0) in the cytosol. Lysophospholipase L2 (2-acylglycerophosphoglycerol, n-C14:0) (EC 3.1.1.5), encoded by SWE_RS10135 or SWE_RS07900.
- 2-Acyl-sn-glycero-3-phosphoglycerol (n-C14:1) + H2O → Glycerophosphoglycerol + H+ + tetradecenoate (n-C14:1) in the cytosol. Lysophospholipase L2 (2-acylglycerophosphoglycerol, n-C14:1) (EC 3.1.1.5), encoded by SWE_RS07900 or SWE_RS10135.
- 2-Acyl-sn-glycero-3-phosphoglycerol (n-C16:0) + H2O → Glycerophosphoglycerol + H+ + Hexadecanoate (n-C16:0) in the cytosol. Lysophospholipase L2 (2-acylglycerophosphoglycerol, n-C16:0) (EC 3.1.1.5), encoded by SWE_RS10135 or SWE_RS07900.
- 2-Acyl-sn-glycero-3-phosphoglycerol (n-C16:1) + H2O → Glycerophosphoglycerol + H+ + Hexadecenoate (n-C16:1) in the cytosol. Lysophospholipase L2 (2-acylglycerophosphoglycerol, n-C16:1) (EC 3.1.1.5), encoded by SWE_RS10135 or SWE_RS07900.
- 2-Acyl-sn-glycero-3-phosphoglycerol (n-C18:0) + H2O → Glycerophosphoglycerol + H+ + octadecanoate (n-C18:0) in the cytosol. Lysophospholipase L2 (2-acylglycerophosphoglycerol, n-C18:0) (EC 3.1.1.5), encoded by SWE_RS10135 or SWE_RS07900.
- 2-Acyl-sn-glycero-3-phosphoglycerol (n-C18:1) + H2O → Glycerophosphoglycerol + H+ + octadecenoate (n-C18:1) in the cytosol. Lysophospholipase L2 (2-acylglycerophosphoglycerol, n-C18:1) (EC 3.1.1.5), encoded by SWE_RS10135 or SWE_RS07900.